One subsystem of AGORA2 Escherichia coli FRIK1996, a genome-scale metabolic model of Escherichia coli FRIK1996, version 2.01: 7 reactions and 6 genes.

reaction | equation | compartment | EC | gene rule | PMID
carbamate hydro-lyase | Cyanate + H2O => Carbamate | cytosol | 4.2.1.104 | ECFRIK1996_RS22395 or WP_000616247.1 | -
carbamate hydro-lyase | Carbamate + 2 H+ <=> CO2 + Ammonium | cytosol | 4.2.1.104 | ECFRIK1996_RS22395 or WP_000616247.1 | -
Cyanate C-N-lyase | Cyanate + H+ + Bicarbonate <=> Carbamate + CO2 | cytosol | - | ECFRIK1996_RS22395 or WP_000616247.1 | -
NADH:hydroxylamine oxidoreductase | H2O + NAD+ + Ammonium <=> 2 H+ + Hydroxylamine + NADH | cytosol | - | ECFRIK1996_RS19580 or WP_000458817.1 | -
nitric oxide dioxygenase | NADH + 2 Nitric oxide + 2 O2 => H+ + NAD+ + 2 Nitrate | cytosol | 1.14.12.17 | 1005475.3.3390_88.peg | -
nitric oxide dioxygenase | NADPH + 2 Nitric oxide + 2 O2 => H+ + NADP+ + 2 Nitrate | cytosol | 1.14.12.17 | 1005475.3.3390_88.peg | -
Ureidoglycolate hydrolase | H2O + 2 H+ + (-)-Ureidoglycolate => CO2 + glyoxylate + 2 Ammonium | cytosol | 3.5.3.19 | ECFRIK1996_RS21555 | -

Subsystem: Nitrogen metabolism